# Cardiolipin Biosynthesis CL(a-13:0/i-20:0/18:2(9Z,11Z)/18:2(9Z,11Z)) (SMP0047836, PW048742)

Organism: Homo sapiens
Category: Disease

## Description
Cardiolipin (CL) is an important component of the inner mitochondrial membrane where it constitutes about 20% of the total lipid composition. It is essential for the optimal function of numerous enzymes that are involved in mitochondrial energy metabolism. (Wikipedia) Cardiolipin biosynthesis occurs mainly in the mitochondria, but there also exists an alternative synthesis route for CDP-diacylglycerol that takes place in the endoplasmic reticulum. This second route may supplement this pathway. All membrane-localized enzymes are coloured dark green in the image. First, dihydroxyacetone phosphate (or glycerone phosphate) from glycolysis is used by the cytosolic enzyme glycerol-3-phosphate dehydrogenase [NAD(+)] to synthesize sn-glycerol 3-phosphate. Second, the mitochondrial outer membrane enzyme glycerol-3-phosphate acyltransferase esterifies an acyl-group to the sn-1 position of sn-glycerol 3-phosphate to form 1-acyl-sn-glycerol 3-phosphate (lysophosphatidic acid or LPA). Third, the enzyme 1-acyl-sn-glycerol-3-phosphate acyltransferase converts LPA into phosphatidic acid (PA or 1,2-diacyl-sn-glycerol 3-phosphate) by esterifying an acyl-group to the sn-2 position of the glycerol backbone. PA is then transferred to the inner mitochondrial membrane to continue cardiolipin synthesis. Fourth, magnesium-dependent phosphatidate cytidylyltransferase catalyzes the conversion of PA into CDP-diacylglycerol. Fifth, CDP-diacylglycerol--glycerol-3-phosphate 3-phosphatidyltransferase synthesizes phosphatidylglycerophosphate (PGP). Sixth, phosphatidylglycerophosphatase and protein-tyrosine phosphatase dephosphorylates PGP to form phosphatidylglycerol (PG). Last, cardiolipin synthase catalyzes the synthesis of cardiolipin by transferring a phosphatidyl group from a second CDP-diacylglycerol to PG. It requires a divalent metal cation cofactor. Newly synthesized cardiolipins undergo remodeling, a process carried out by the enzyme tafazzin. A mutated tafazzin gene disrupts this post-synthetic remodeling and causes Barth syndrome (BTHS), an X-linked human disease (PMID: 16973164). BTHS patients seem to lack acyl specificity and consequently, many potential cardiolipin species can exist (PMID: 16226238).

## Reactions
1. NADH + Dihydroxyacetone phosphate + Hydrogen Ion => NAD + Glycerol 3-phosphate; catalysed by Glycerol-3-phosphate dehydrogenase [NAD(+)], cytoplasmic (GPD1)
2. Anteisotridecanoyl-CoA + Glycerol 3-phosphate => Coenzyme A + LPA(a-13:0/0:0); catalysed by Glycerol-3-phosphate acyltransferase 1, mitochondrial (GPAM)
3. LPA(a-13:0/0:0) + Isoeicosanoyl-CoA => Coenzyme A + PA(a-13:0/i-20:0); catalysed by 1-acyl-sn-glycerol-3-phosphate acyltransferase epsilon (AGPAT5)
4. Cytidine triphosphate + PA(a-13:0/i-20:0) => CDP-DG(a-13:0/i-20:0) + Pyrophosphate; catalysed by Phosphatidate cytidylyltransferase 2 (CDS2); EC 2.7.7.41
5. CDP-DG(a-13:0/i-20:0) + Glycerol 3-phosphate => Cytidine monophosphate + PGP(a-13:0/i-20:0); catalysed by CDP-diacylglycerol--glycerol-3-phosphate 3-phosphatidyltransferase, mitochondrial (PGS1); EC 2.7.8.5
6. Water + PGP(a-13:0/i-20:0) => PG(a-13:0/i-20:0) + Phosphate; catalysed by Phosphatidylglycerophosphatase and protein-tyrosine phosphatase 1 (PTPMT1)
7. PG(a-13:0/i-20:0) + CDP-DG(18:2(9Z,11Z)/18:2(9Z,11Z)) => Cytidine monophosphate + CL(a-13:0/i-20:0/18:2(9Z,11Z)/18:2(9Z,11Z)); catalysed by Cardiolipin synthase (CRLS1)

## Linked pathways
Glycolysis via Dihydroxyacetone phosphate

## Proteins
Phosphatidate cytidylyltransferase 2 (CDS2, O95674); Cardiolipin synthase (CRLS1, Q9UJA2); CDP-diacylglycerol--glycerol-3-phosphate 3-phosphatidyltransferase, mitochondrial (PGS1, Q32NB8); Glycerol-3-phosphate acyltransferase 1, mitochondrial (GPAM, Q9HCL2); Glycerol-3-phosphate dehydrogenase [NAD(+)], cytoplasmic (GPD1, P21695); Phosphatidylglycerophosphatase and protein-tyrosine phosphatase 1 (PTPMT1, Q8WUK0); 1-acyl-sn-glycerol-3-phosphate acyltransferase epsilon (AGPAT5, Q9NUQ2)

## Metabolites
Anteisotridecanoyl-CoA; CDP-DG(18:2(9Z,11Z)/18:2(9Z,11Z)); CDP-DG(a-13:0/i-20:0); CL(a-13:0/i-20:0/18:2(9Z,11Z)/18:2(9Z,11Z)); Coenzyme A; Cytidine monophosphate; Cytidine triphosphate; Dihydroxyacetone phosphate; Glycerol 3-phosphate; Hydrogen Ion; Isoeicosanoyl-CoA; LPA(a-13:0/0:0); NAD; NADH; PA(a-13:0/i-20:0); PG(a-13:0/i-20:0); PGP(a-13:0/i-20:0); Phosphate; Pyrophosphate; Water

## References
PMID 16678169, PMID 21173190, PMID 22409430, PMID 18238778, PMID 16460752, PMID 24549054, PMID 7772607, PMID 14702039, PMID 17974005